AGORA2 Salmonella enterica subsp enterica serovar Poona str 2010K 2244: Citric acid cycle
Organism: Salmonella enterica subsp enterica serovar Poona str 2010K 2244
23 reactions and 35 genes.

reaction | equation | compartment | EC | gene rule | PMID
aconitase (half-reaction A, Citrate hydro-lyase) | Citrate <=> cis-Aconitate + H2O | cytosol | 4.2.1.3 | L095_RS0110640 | -
aconitase (half-reaction B, Isocitrate hydro-lyase) | cis-Aconitate + H2O <=> Isocitrate | cytosol | 4.2.1.3 | L095_RS0110640 | -
isocitrate dehydrogenase NAD irreversible | Isocitrate + NAD+ => 2-Oxoglutarate + CO2 + NADH | cytosol | - | - | -
2-oxoglutarate dehydrogenase | 2-Oxoglutarate + H+ + Thiamine diphosphate => 3-Carboxy-1-hydroxypropyl-ThPP + CO2 | cytosol | 1.2.4.2 | 1328331.3.4047_12.peg or 1328331.3.4048_11.peg | -
3-Carboxy-1-hydroxypropyl-ThPP:lipoamide | 3-Carboxy-1-hydroxypropyl-ThPP + lipoamide <=> S-Succinyldihydrolipoamide + Thiamine diphosphate | cytosol | 1.2.4.2 | 1328331.3.4047_12.peg or 1328331.3.4048_11.peg | -
Isocitrate Dehydrogenase (NADP) | Isocitrate + NADP+ => 2-Oxoglutarate + CO2 + NADPH | cytosol | 1.1.1.42 | 1328331.3.3857_7.peg | -
Isocitrate lyase | Isocitrate => glyoxylate + Succinate | cytosol | 4.1.3.1 | 1328331.3.4273_41.peg | -
succinate dehydrogenase | FAD + Succinate => FADH2 + Fumarate | cytosol | - | - | -
fumarate reductase | Fumarate + Menaquinol 8 => Menaquinone 8 + Succinate | cytosol | 1.3.99.1 | 1328331.3.1393_24.peg or 1328331.3.1394_26.peg | -
succinate dehydrogenase (irreversible) (menaquinone8) | Menaquinone 8 + Succinate => Fumarate + Menaquinol 8 | cytosol | - | 1328331.3.4051_33.peg or 1328331.3.4052_29.peg | -
fumarate reductase | 2-Demethylmenaquinol 8 + Fumarate => 2-Demethylmenaquinone 8 + Succinate | cytosol | 1.3.99.1 | 1328331.3.1393_24.peg or 1328331.3.1394_26.peg | -
succinate dehydrogenase (irreversible) | Ubiquinone-8 + Succinate => Fumarate + Ubiquinol-8 | cytosol | 1.3.5.2 | 1328331.3.4051_33.peg or 1328331.3.4052_29.peg | -
fumarate reductase | Fumarate + Ubiquinol-8 => Ubiquinone-8 + Succinate | cytosol | 1.3.99.1 | - | -
succinyl-CoA synthetase (ADP-forming) | ATP + CoA + Succinate <=> ADP + phosphate + Succinyl-CoA | cytosol | 6.2.1.5 | 1328331.3.4045_20.peg or 1328331.3.4046_21.peg | -
succinyl-CoA:enzyme N6-(dihydrolipoyl)lysine S-succinyltransferase, irreversible | dihydrolipoamide + Succinyl-CoA => S-Succinyldihydrolipoamide + CoA | cytosol | - | 1328331.3.4047_12.peg or 1328331.3.4048_11.peg | -
Fumarase | Fumarate + H2O <=> L-malate | cytosol | 4.2.1.2 | 1328331.3.1408_36.peg or 1328331.3.1446_35.peg or 1328331.3.253_36.peg or 1328331.3.254_34.peg | -
Malate Dehydrogenase | L-malate + NAD+ <=> H+ + NADH + Oxaloacetate | cytosol | 1.1.1.299, 1.1.1.37 | 1328331.3.4449_38.peg | -
ITP oxaloacetate carboxy lyase adding ITP phosphoenolpyruvate forming, irreversible | ITP(3-) + Oxaloacetate => CO2 + IDP(3-) + Phosphoenolpyruvate | cytosol | - | WP_001663144.1 or L095_RS0101540 | -
Oxaloacetate synthase, reversible | Citrate + CoA + H+ <=> Acetyl-CoA + H2O + Oxaloacetate | cytosol | 2.3.3.1, 2.3.3.3, 4.1.3.7 | 1328331.3.4053.peg | -
phosphoenolpyruvate carboxykinase | ATP + Oxaloacetate => ADP + CO2 + Phosphoenolpyruvate | cytosol | 4.1.1.49 | L095_RS0116860 | -
malic enzyme (NAD) | L-malate + NAD+ => CO2 + NADH + Pyruvate | cytosol | 1.1.1.38 | WP_000450509.1 or L095_RS0113350 | -
Citrate Lyase | Citrate => Acetate + Oxaloacetate | cytosol | 4.1.3.6 | (L095_RS0122110 or L095_RS0120850) or (L095_RS0122105 or L095_RS0120855) or (L095_RS0120845 or L095_RS0122115) | -
succinate dehyrdogenase | FADH2 + Ubiquinone-8 <=> FAD + Ubiquinol-8 | cytosol | 1.3.99.1 | ((WP_000775561.1 or L095_RS0120315 or L095_RS0106855) and (L095_RS0120310 or L095_RS0106860)) or L095_RS0120325 or L095_RS0120320 | -